One subsystem of AP024503 (sDiegoMart/coralme), a genome-scale metabolic model of an organism or community that the file does not name: 3 reactions and 4 genes.
The model file names no subsystems; reactions are grouped by the subsystem or pathway that their identifiers have in BiGG, VMH, KEGG or MetaCyc, so a group may be only a fragment of its pathway.

1. Dihydropyrimidinase (5,6-dihydrouracil), EC 3.5.2.2
   H2O + 5,6-dihydrouracil → H+ + N-Carbamoyl-beta-alanine  (cytosol)
   Genes: G_PA14_05770 [PproGo58_24860]

2. B-ureidopropionase, EC 3.5.1.6, 3.5.1.87
   H2O + 2 H+ + N-Carbamoyl-beta-alanine → Ammonium + CO2 + Beta-Alanine  (cytosol)
   Genes: G_PA14_05810 [PproGo58_24880]

3. Dihydrouracil dehydrogenase (NADP), EC 1.3.1.2, 1.3.1.1, 1.4.1.13, 1.4.1.14
   Nicotinamide adenine dinucleotide phosphate + 5,6-dihydrouracil ⇌ H+ + Nicotinamide adenine dinucleotide phosphate - reduced + Uracil  (cytosol)
   Genes: G_PA14_05740 [PproGo58_24840] and G_PA14_05750 [PproGo58_24850]

Genes: G_PA14_05770, G_PA14_05740, G_PA14_05750, G_PA14_05810

Subsystem: Pyrimidine catabolism